Mismatch repair - Corynebacterium glutamicum K051
KEGG pathway cgu03430
Organism: Corynebacterium glutamicum K051 (Prokaryotes > Bacteria > Actinomycetota > Corynebacterium)
Derived from the reference map by orthology, which does not show that the pathway is active here.
Class: Genetic Information Processing > Replication and repair

[Genes]
  WA5_0742: putative helicase [K03657; EC 5.6.2.4]
  WA5_0745: putative helicase [K03657; EC 5.6.2.4]
  PcrA (WA5_0820): hypothetical helicase [K03657; EC 5.6.2.4]
  XseA (WA5_0981): exodeoxyribonuclease VII large subunit [K03601; EC 3.1.11.6]
  XseB (WA5_0980): exodeoxyribonuclease VII small subunit [K03602; EC 3.1.11.6]
  RecJ (WA5_1667): single-stranded DNA-specific exonuclease [K07462; EC 3.1.-.-]
  WA5_1788: single-stranded DNA-binding protein [K03111]
  WA5_2369: single-stranded DNA-binding protein [K03111]
  Ssb (WA5_2880): single-strand DNA-binding protein [K03111]
  DnaE1 (WA5_2049): DNA polymerase III subunit alpha [K02337; EC 2.7.7.7]
  DnaN (WA5_0002): DNA polymerase III subunit beta [K02338; EC 2.7.7.7]
  DnaZX (WA5_0239): DNA polymerase III subunits gamma and tau [K02343; EC 2.7.7.7]
  WA5_2264: DNA polymerase III subunit delta [K02340; EC 2.7.7.7]
  DnaX (WA5_0307): ATPase involved in DNA replication [K02341; EC 2.7.7.7]
  WA5_0244: DNA polymerase III subunit epsilon [K02342; EC 2.7.7.7]
  WA5_1195: DNA polymerase III subunit epsilon [K02342; EC 2.7.7.7]
  DnaQ2 (WA5_1240): DNA polymerase III epsilon subunit [K02342; EC 2.7.7.7]
  WA5_2035: DNA polymerase III epsilon subunit [K02342; EC 2.7.7.7]
  LigA (WA5_1196): DNA ligase [K01972; EC 6.5.1.2]
